1307428.4 (emmamglass/PATHGENN): Alanine, aspartate and glutamate metabolism
Organism: Fusobacterium nucleatum subsp. nucleatum ChDC F316
10 reactions and 14 genes.
The model file names no subsystems; reactions are grouped by the subsystem or pathway that their identifiers have in BiGG, VMH, KEGG or MetaCyc, so a group may be only a fragment of its pathway.
The model names genes by KEGG entries, such as hbv:ABIV_0873. These are probably homologs, not this organism's own genes.

1. Glucosamine--Fructose-6-Phosphate Aminotransferase (Isomerizing), EC 2.6.1.16
   D-fructose-6-phosphate + L-Glutamine ⇌ L-Glutamate + D-Glucosamine phosphate  (cytosol)
   Genes: hbv:ABIV_0873 or fnu:FN0452 or ttz:FHG85_00235

2. ALT, EC 2.6.1.2
   L-Alanine + 2-Oxoglutarate ⇌ Pyruvate + L-Glutamate  (cytosol)
   Genes: bks:BBKW_1024

3. L-Glutamate:NAD+ oxidoreductase (deaminating), EC 1.4.1.2, 1.4.1.3, 1.4.1.4
   H2O + NAD + L-Glutamate ⇌ NADH + NH3 + 2-Oxoglutarate + H+  (cytosol)
   Genes: fnu:FN0488

4. 2-oxoglutarate-glutamate aminotransferase, EC 2.6.1.1
   2-Oxoglutarate + L-Aspartate ⇌ L-Glutamate + Oxaloacetate  (cytosol)
   Genes: fnu:FN1152 or aman:B6F84_11190

5. GOGAT, EC 1.4.1.13
   NADP + 2 L-Glutamate ⇌ NADPH + 2-Oxoglutarate + L-Glutamine + H+  (cytosol)
   Genes: fgo:C4N16_06300

6. Glutamate Dehydrogenase 2, EC 1.4.1.3, 1.4.1.4
   H2O + NADP + L-Glutamate ⇌ NADPH + NH3 + 2-Oxoglutarate + H+  (cytosol)
   Genes: fgo:C4N16_06300

7. GLUN, EC 3.5.1.2, 3.5.1.38, 6.3.5.4
   H2O + L-Glutamine → NH3 + L-Glutamate  (cytosol)
   Genes: fnu:FN0422 or fhw:RN87_05155 or fnu:FN1397

8. L-ASPARTATE-OXIDASE-RXN, EC 1.4.3.16, 1.4.3.2
   H2O + O2 + L-Aspartate → Oxaloacetate + NH3 + H2O2  (cytosol)
   Genes: fnu:FN0009

9. ASNN, EC 3.5.1.1, 3.5.1.38
   L-Asparagine + H2O → NH3 + L-Aspartate  (cytosol)
   Genes: fnu:FN0751

10. L-Aspartate:ammonia ligase (AMP-forming), EC 6.3.1.1, 6.3.5.4
   ATP + NH3 + L-Aspartate → PPi + AMP + 2 H+ + L-Asparagine  (cytosol)
   Genes: fnu:FN0776